One subsystem of Lactobacillus reuteri strain 107e (Tjmoutinho/Lactobacillus), a genome-scale metabolic model of Limosilactobacillus reuteri: 43 reactions and 38 genes.
The model file names no subsystems; reactions are grouped by the subsystem or pathway that their identifiers have in BiGG, VMH, KEGG or MetaCyc, so a group may be only a fragment of its pathway.

1. ATP:CMP phosphotransferase, EC 2.7.4.14, 2.7.4.25
   ATP + CMP + H+ <-> ADP + CDP  (cytosol)
   Genes: 1598_._336_._peg_._335

2. 2'-Deoxycytidine diphosphate:oxidized-thioredoxin 2'-oxidoreductase, EC 1.17.4.1
   CDP + trdrd -> H2O + dCDP + trdox  (cytosol)
   Genes: 1598_._336_._peg_._1186 and 1598_._336_._peg_._676 and 1598_._336_._peg_._677

3. ATP:dCDP phosphotransferase, EC 2.7.4.6
   ATP + dCDP <-> ADP + dCTP  (cytosol)
   Genes: 1598_._336_._peg_._216

4. ATP:dCMP phosphotransferase, EC 2.7.4.14, 2.7.4.25
   ATP + H+ + dCMP <-> ADP + dCDP  (cytosol)
   Genes: 1598_._336_._peg_._335

5. NADPH:oxidized-thioredoxin oxidoreductase, EC 1.6.4.5, 1.8.1.9
   NADPH + H+ + trdox <-> NADP + trdrd  (cytosol)
   Genes: 1598_._336_._peg_._1232 or 1598_._336_._peg_._1441 or 1598_._336_._peg_._47

6. 2'-Deoxyuridine 5'-triphosphate:oxydized-thioredoxin 2'-oxidoreductase, EC 1.17.4.2
   CTP + trdrd -> H2O + dCTP + trdox  (cytosol)
   Genes: 1598_._336_._peg_._2364

7. 2'-Deoxyuridine 5'-triphosphate:oxydized-thioredoxin 2'-oxidoreductase, EC 1.17.4.2
   UTP + trdrd -> H2O + dUTP + trdox  (cytosol)
   Genes: 1598_._336_._peg_._2364

8. ATP:dUDP phosphotransferase, EC 2.7.4.6
   ATP + dUDP <-> ADP + dUTP  (cytosol)
   Genes: 1598_._336_._peg_._216

9. dUTP nucleotidohydrolase, EC 3.6.1.19, 3.6.1.23
   H2O + dUTP -> PPi + 2 H+ + dUMP  (cytosol)
   Genes: 1598_._336_._peg_._651

10. ATP:deoxyuridine 5'-phosphotransferase, EC 2.7.1.21
   ATP + Deoxyuridine <-> ADP + H+ + dUMP  (cytosol)
   Genes: 1598_._336_._peg_._2038 or 1598_._336_._peg_._805

11. ATP:dUMP phosphotransferase, EC 2.7.4.4, 2.7.4.9
   ATP + H+ + dUMP <-> ADP + dUDP  (cytosol)
   Genes: 1598_._336_._peg_._1247 or 1598_._336_._peg_._2259

12. 5,10-Methylenetetrahydrofolate:dUMP C-methyltransferase, EC 2.1.1.45
   5-10-Methylenetetrahydrofolate + dUMP -> dTMP + Dihydrofolate  (cytosol)
   Genes: 1598_._336_._peg_._342

13. ATP:thymidine 5'-phosphotransferase, EC 2.7.1.21
   ATP + Thymidine <-> ADP + H+ + dTMP  (cytosol)
   Genes: 1598_._336_._peg_._2038 or 1598_._336_._peg_._805

14. ATP:dTMP phosphotransferase, EC 2.7.4.12, 2.7.4.13, 2.7.4.9
   ATP + H+ + dTMP <-> ADP + dTDP  (cytosol)
   Genes: 1598_._336_._peg_._684

15. ATP:dTDP phosphotransferase, EC 2.7.4.6
   ATP + dTDP <-> ADP + TTP  (cytosol)
   Genes: 1598_._336_._peg_._216

16. 2'-Deoxyuridine 5'-diphosphate:oxidized-thioredoxin 2'-oxidoreductase, EC 1.17.4.1
   UDP + trdrd -> H2O + dUDP + trdox  (cytosol)
   Genes: 1598_._336_._peg_._1186 and 1598_._336_._peg_._676 and 1598_._336_._peg_._677

17. ATP:CDP phosphotransferase, EC 2.7.4.6
   ATP + CDP <-> ADP + CTP  (cytosol)
   Genes: 1598_._336_._peg_._216

18. UTP:ammonia ligase(ADP-forming), EC 6.3.4.2
   ATP + NH3 + UTP <-> ADP + Phosphate + CTP + 2 H+  (cytosol)
   Genes: 1598_._336_._peg_._189 or 1598_._336_._peg_._1859

19. dCMP aminohydrolase, EC 3.5.4.12
   H2O + H+ + dCMP -> NH3 + dUMP  (cytosol)
   Genes: 1598_._336_._peg_._1649

20. Orotidine-5'-phosphate:diphosphate phospho-alpha-D-ribosyl-transferase, EC 2.4.2.10
   PRPP + Orotate -> PPi + H+ + Orotidylic acid  (cytosol)
   Genes: 1598_._336_._peg_._599 or 1598_._336_._peg_._579

21. orotidine-5'-phosphate carboxy-lyase (UMP-forming), EC 4.1.1.23
   H+ + Orotidylic acid -> CO2 + UMP  (cytosol)
   Genes: 1598_._336_._peg_._600

22. GTP:uridine 5'-phosphotransferase, EC 2.7.1.48
   GTP + Uridine <-> GDP + H+ + UMP  (cytosol)
   Genes: 1598_._336_._peg_._2300

23. ATP:UMP phosphotransferase, EC 2.7.4.14, 2.7.4.22, 2.7.4.4
   ATP + H+ + UMP <-> ADP + UDP  (cytosol)
   Genes: 1598_._336_._peg_._1317 or (1598_._336_._peg_._1247 or 1598_._336_._peg_._2259)

24. ATP:uridine 5'-phosphotransferase, EC 2.7.1.48
   ATP + Uridine <-> ADP + H+ + UMP  (cytosol)
   Genes: 1598_._336_._peg_._2300

25. ITP:uridine 5'-phosphotransferase, EC 2.7.1.48
   ITP + Uridine <-> H+ + IDP + UMP  (cytosol)
   Genes: 1598_._336_._peg_._2300

26. ITP:cytidine 5'-phosphotransferase, EC 2.7.1.48
   ITP + Cytidine <-> CMP + H+ + IDP  (cytosol)
   Genes: 1598_._336_._peg_._335

27. (S)-Dihydroorotate amidohydrolase, EC 3.5.2.3
   H2O + S-Dihydroorotate <-> H+ + N-Carbamoyl-L-aspartate  (cytosol)
   Genes: 1598_._336_._peg_._602

28. GTP:cytidine 5'-phosphotransferase, EC 2.7.1.-, 2.7.1.48
   GTP + Cytidine <-> GDP + CMP + H+  (cytosol)
   Genes: 1598_._336_._peg_._2300

29. 5-Methylcytosine aminohydrolase, EC 3.5.4.1
   H2O + H+ + 5-Methylcytosine -> NH3 + Thymine  (cytosol)
   Genes: 1598_._336_._peg_._531

30. hydrogen-carbonate:L-glutamine amido-ligase (ADP-forming, carbamate-phosphorylating), EC 6.3.5.5
   H2O + 2 ATP + L-Glutamine + H2CO3 -> 2 ADP + Phosphate + L-Glutamate + 2 H+ + Carbamoylphosphate  (cytosol)
   Genes: 1598_._336_._peg_._124 and 1598_._336_._peg_._125

31. Carbamoyl-phosphate:L-aspartate carbamoyltransferase, EC 2.1.3.2
   L-Aspartate + Carbamoylphosphate -> Phosphate + H+ + N-Carbamoyl-L-aspartate  (cytosol)
   Genes: 1598_._336_._peg_._603

32. ATP:cytidine 5'-phosphotransferase, EC 2.7.1.-, 2.7.1.213, 2.7.1.48
   ATP + Cytidine <-> ADP + CMP + H+  (cytosol)
   Genes: 1598_._336_._peg_._2300

33. Deoxycytidine aminohydrolase, EC 3.5.4.14, 3.5.4.5
   H2O + H+ + Deoxycytidine -> NH3 + Deoxyuridine  (cytosol)
   Genes: 1598_._336_._peg_._1275 or 1598_._336_._peg_._1276 or 1598_._336_._peg_._2267

34. deoxyuridine:orthophosphate 2-deoxy-D-ribosyltransferase, EC 2.4.2.1, 2.4.2.23, 2.4.2.3
   Phosphate + Deoxyuridine <-> Uracil + deoxyribose-1-phosphate  (cytosol)
   Genes: 1598_._336_._peg_._611 or 1598_._336_._peg_._612

35. uracil hydro-lyase (adding D-ribose 5-phosphate;pseudouridine-5'-phosphate-forming), EC 3.2.-.-, 4.2.1.70
   Uracil + ribose-5-phosphate -> H2O + Pseudouridine 5'-phosphate  (cytosol)
   Genes: 1598_._336_._peg_._123 and 1598_._336_._peg_._330

36. UMP:diphosphate phospho-alpha-D-ribosyltransferase, EC 2.4.2.9
   Uracil + PRPP -> PPi + H+ + UMP  (cytosol)
   Genes: 1598_._336_._peg_._1034 and 1598_._336_._peg_._810

37. Uridine:phosphate alpha-D-ribosyltransferase, EC 2.4.2.2, 2.4.2.3
   Phosphate + Uridine <-> Uracil + Ribose 1-phosphate  (cytosol)
   Genes: 1598_._336_._peg_._612

38. Cytidine:orthophosphate alpha-D-ribosyltransferase, EC 2.4.2.2
   Phosphate + Cytidine <-> Cytosine + Ribose 1-phosphate  (cytosol)
   Genes: 1598_._336_._peg_._612

39. Cytosine aminohydrolase, EC 3.5.4.1
   H2O + H+ + Cytosine -> NH3 + Uracil  (cytosol)
   Genes: 1598_._336_._peg_._531

40. Cytidine aminohydrolase, EC 3.5.4.5
   H2O + H+ + Cytidine -> NH3 + Uridine  (cytosol)
   Genes: 1598_._336_._peg_._1275 or 1598_._336_._peg_._1276 or 1598_._336_._peg_._2267

41. ATP:UDP phosphotransferase, EC 2.7.4.6
   ATP + UDP <-> ADP + UTP  (cytosol)
   Genes: 1598_._336_._peg_._216

42. UTP:L-glutamine amido-ligase (ADP-forming), EC 6.3.4.2
   H2O + ATP + L-Glutamine + UTP -> ADP + Phosphate + L-Glutamate + CTP + 2 H+  (cytosol)
   Genes: 1598_._336_._peg_._189 or 1598_._336_._peg_._1859

43. UTP:cytidine 5'-phosphotransferase, EC 2.7.1.48
   UTP + Cytidine <-> UDP + CMP + H+  (cytosol)
   Genes: 1598_._336_._peg_._2300

Genes: 1598_._336_._peg_._335, 1598_._336_._peg_._216, 1598_._336_._peg_._2364, 1598_._336_._peg_._600, 1598_._336_._peg_._531, 1598_._336_._peg_._1649, 1598_._336_._peg_._599, 1598_._336_._peg_._579, 1598_._336_._peg_._602, 1598_._336_._peg_._2300, 1598_._336_._peg_._2038, 1598_._336_._peg_._805, 1598_._336_._peg_._123, 1598_._336_._peg_._330, 1598_._336_._peg_._1034, 1598_._336_._peg_._810, 1598_._336_._peg_._189, 1598_._336_._peg_._1859, 1598_._336_._peg_._603, 1598_._336_._peg_._124, 1598_._336_._peg_._125, 1598_._336_._peg_._612, 1598_._336_._peg_._1247, 1598_._336_._peg_._2259, 1598_._336_._peg_._1275, 1598_._336_._peg_._1276, 1598_._336_._peg_._2267, 1598_._336_._peg_._1186, 1598_._336_._peg_._676, 1598_._336_._peg_._677, 1598_._336_._peg_._1317, 1598_._336_._peg_._611, 1598_._336_._peg_._651, 1598_._336_._peg_._684, 1598_._336_._peg_._1232, 1598_._336_._peg_._1441, 1598_._336_._peg_._47, 1598_._336_._peg_._342

Subsystem: Pyrimidine metabolism